1637509.0 (lanl/friendlyNets): Alanine, aspartate and glutamate metabolism
Organism: Acinetobacter sp. N54.MGS-139
19 reactions and 33 genes.
The model file names no subsystems; reactions are grouped by the subsystem or pathway that their identifiers have in BiGG, VMH, KEGG or MetaCyc, so a group may be only a fragment of its pathway.

reaction | equation | compartment | EC | gene rule | PMID
rxn00113_c0: Carbon-dioxide:ammonia ligase (ADP-forming,carbamate-phosphorylating) | H2O + 2 ATP + CO2 + NH3 → Carbamoylphosphate + 2 ADP + Phosphate + 3 H+ | cytosol | 6.3.4.16, 6.3.4.16- | WP_017480995.1 | -
rxn00504_c0: (S)-1-pyrroline-5-carboxylate:NADP+ oxidoreductase | 2 H2O + NADP + 1-Pyrroline-5-carboxylate ⇌ NADPH + L-Glutamate + H+ | cytosol | 1.5.1.12 | WP_017482289.1 | -
rxn00191_c0: L-Alanine:2-oxoglutarate aminotransferase | 2-Oxoglutarate + L-Alanine ⇌ Pyruvate + L-Glutamate | cytosol | 2.6.1.2 | WP_014206525.1 | -
rxn00555_c0: L-glutamine:D-fructose-6-phosphate isomerase (deaminating) | L-Glutamine + D-fructose-6-phosphate ⇌ L-Glutamate + D-Glucosamine phosphate | cytosol | 2.6.1.16 | WP_017398988.1 | -
rxn00182_c0: L-Glutamate:NAD+ oxidoreductase (deaminating) | H2O + NAD + L-Glutamate ⇌ NADH + NH3 + 2-Oxoglutarate + H+ | cytosol | 1.4.1.2, 1.4.1.3, 1.4.1.4 | WP_017481698.1 | -
rxn01204_c0: 4-Aminobutanoate:2-oxoglutarate aminotransferase | 2-Oxoglutarate + GABA ⇌ L-Glutamate + 4-Oxobutanoate | cytosol | 2.6.1.19 | WP_017481787.1 | -
rxn00187_c0: L-Glutamate:ammonia ligase (ADP-forming) | ATP + NH3 + L-Glutamate → ADP + Phosphate + L-Glutamine + H+ | cytosol | 6.3.1.2 | WP_002052696.1 or WP_017480856.1 | -
rxn00416_c0: L-aspartate:L-glutamine amido-ligase (AMP-forming) | L-Glutamine + H2O + ATP + L-Aspartate → L-Asparagine + PPi + AMP + L-Glutamate + 2 H+ | cytosol | 6.3.5.4 | WP_000005905.1 | -
rxn00184_c0: L-Glutamate:NADP+ oxidoreductase (deaminating) | H2O + NADP + L-Glutamate ⇌ NADPH + NH3 + 2-Oxoglutarate + H+ | cytosol | 1.4.1.3, 1.4.1.4 | WP_017481725.1 or WP_017481698.1 or WP_017398662.1 or WP_171063698.1 or WP_017482141.1 | -
rxn00260_c0: L-Aspartate:2-oxoglutarate aminotransferase | 2-Oxoglutarate + L-Aspartate ⇌ L-Glutamate + Oxaloacetate | cytosol | 2.6.1.1 | WP_000486245.1 or WP_002118408.1 or WP_005804027.1 or WP_017481504.1 or WP_019767354.1 or WP_032007446.1 or WP_017481593.1 | -
rxn00085_c0: L-Glutamate:NADP+ oxidoreductase (transaminating) | NADP + 2 L-Glutamate ⇌ NADPH + 2-Oxoglutarate + L-Glutamine + H+ | cytosol | 1.4.1.13 | WP_017481725.1 and (WP_171063698.1 or WP_017482141.1) | -
rxn00189_c0: L-Glutamine amidohydrolase | H2O + L-Glutamine → NH3 + L-Glutamate | cytosol | 3.5.1.2, 3.5.1.38, 6.3.5.4 | WP_005803179.1 or WP_002060167.1 or WP_005067595.1 or WP_017480488.1 | -
rxn00342_c0: L-Asparagine amidohydrolase | H2O + L-Asparagine → NH3 + L-Aspartate | cytosol | 3.5.1.1, 3.5.1.38 | WP_016805986.1 or WP_014206524.1 | -
rxn00262_c0: L-Aspartic acid:oxygen oxidoreductase (deaminating) | H2O + O2 + L-Aspartate → NH3 + H2O2 + Oxaloacetate | cytosol | 1.4.3.16, 1.4.3.2 | WP_000367525.1 | -
rxn00348_c0: aspartate racemase | L-Aspartate ⇌ D-Aspartate | cytosol | 5.1.1.13 | WP_002119648.1 | -
rxn01434_c0: L-Citrulline:L-aspartate ligase (AMP-forming) | Citrulline + ATP + L-Aspartate → PPi + AMP + 2 H+ + L-Argininosuccinate | cytosol | 6.3.4.5 | WP_014206117.1 | -
rxn00802_c0: 2-(Nomega-L-arginino)succinate arginine-lyase (fumarate-forming) | L-Argininosuccinate ⇌ L-Arginine + Fumarate | cytosol | 4.3.2.1 | WP_002121138.1 | -
rxn00347_c0: L-Aspartate ammonia-lyase | L-Aspartate ⇌ NH3 + Fumarate | cytosol | 3.5.1.38, 4.3.1.1 | WP_270893758.1 | -
rxn00509_c0: Succinate-semialdehyde:NADP+ oxidoreductase | 4-Oxobutanoate + H2O + NADP → Succinate + NADPH + 2 H+ | cytosol | 1.2.1.16, 1.2.1.79 | WP_017481786.1 or WP_005803184.1 | -